One subsystem of Path2Models BMID000000140698, a genome-scale metabolic model of Blochmannia pennsylvanicus (strain BPEN): 3 reactions and 1 gene.
The model assigns no subsystems; reactions are grouped by the KEGG pathway of their KEGG reaction, so a group may be only a fragment of its pathway. Arrows are two-way because the pipeline did not curate directions.

1. L-Valine:2-oxoglutarate aminotransferase, EC 2.6.1.42, 2.6.1.6
   3-methyl-2-oxobutanoate + L-glutamate ⇌ L-valine zwitterion + 2-oxoglutarate  (intracellular)
   Genes: BPEN_612
   KEGG R01214

2. L-Isoleucine:2-oxoglutarate aminotransferase, EC 2.6.1.42, 2.6.1.67
   2-oxoglutarate + L-isoleucine zwitterion ⇌ (S)-3-methyl-2-oxovalerate + L-glutamate  (intracellular)
   Genes: BPEN_612
   KEGG R02199

3. L-Leucine:2-oxoglutarate aminotransferase, EC 2.6.1.42, 2.6.1.6, 2.6.1.67
   4-methyl-2-oxopentanoate + L-glutamate ⇌ L-leucine zwitterion + 2-oxoglutarate  (intracellular)
   Genes: BPEN_612
   KEGG R01090

Subsystem: Glucosinolate biosynthesis